A KEGG organism pathway
Organism: Treponema paraluiscuniculi L2 (Prokaryotes > Bacteria > Spirochaetota > Treponema)
Genes are placed on KEGG's reference pathway by orthology. The organism may not use every step.
Only part of this genome's gene assignments is listed here.

## Genes
- TPLL2_nc0001: bacterial signal recognition particle RNA [K01983]
- secA (TPLL2_0379): Sec family Type I general secretory pathway protein SecA [K03070; EC 7.4.2.8]
- secD (TPLL2_0410): preprotein translocase subunit SecD [K03072]
- secE (TPLL2_0235): preprotein translocase subunit SecE [K03073]
- secF (TPLL2_0411): preprotein translocase subunit SecF [K03074]
- TPLL2_0536: preprotein translocase subunit SecG [K03075]
- secY (TPLL2_0208): preprotein translocase subunit SecY [K03076]
- lepB1 (TPLL2_0185): putative signal peptidase I [K03100; EC 3.4.21.89]
- lepB2 (TPLL2_0926): putative signal peptidase I [K03100; EC 3.4.21.89]
- lspA (TPLL2_0978): signal peptidase II [K03101; EC 3.4.23.36]
- ffh (TPLL2_0416): Sec family Type I general secretory pathway protein [K03106; EC 3.6.5.4]
- ftsY (TPLL2_0578): fused signal recognition particle receptor [K03110]
- yajC (TPLL2_0409a): preprotein translocase subunit YajC [K03210]
- oxaA (TPLL2_0949): YidC/Oxa1 family membrane protein insertase [K03217]

Name of this pathway: Protein export - Treponema paraluiscuniculi L2
KEGG pathway tpaa03060
Class: Genetic Information Processing > Folding, sorting and degradation
